AGORA2 Escherichia coli TA143: Transport, periplasmatic (part 6 of 6)
Organism: Escherichia coli TA143
1146 reactions.

965. SCH 488128 diffusion extracellular to periplasm (SCH_488128tex)
   SCH 488128 [extracellular space] <=> SCH 488128 [periplasm]

966. Glucuronate transport in via proton symport SCH 488128, periplasmatic (SCH_488128t2pp)
   H+ [periplasm] + SCH 488128 [periplasm] => H+ [cytosol] + SCH 488128 [cytosol]

967. SCH 57871 Glucuronide diffusion extracellular to periplasm (SCH_57871_GLCtex)
   SCH 57871 Glucuronide [extracellular space] <=> SCH 57871 Glucuronide [periplasm]

968. Glucuronate transport in via proton symport SCH 57871 Glucuronide, periplasmatic (SCH_57871_GLCt2pp)
   H+ [periplasm] + SCH 57871 Glucuronide [periplasm] => H+ [cytosol] + SCH 57871 Glucuronide [cytosol]

969. beta-glucuronidase reaction product export SCH 57871, periplasmatic (SCH_57871tepp)
   SCH 57871 [cytosol] => SCH 57871 [periplasm]

970. SCH 57871 diffusion extracellular to periplasm (SCH_57871tex)
   SCH 57871 [extracellular space] <=> SCH 57871 [periplasm]

971. selenite diffusion extracellular to periplasm (SELNItex)
   selenite [extracellular space] <=> selenite [periplasm]

972. selenate diffusion extracellular to periplasm (SELtex)
   selenate [extracellular space] <=> selenate [periplasm]

973. D-serine diffusion extracellular to periplasm (SER_Dtex)
   D-serine [extracellular space] <=> D-serine [periplasm]

974. d_Serine transport via proton symport, periplasmatic (DSERt2rpp)
   H+ [periplasm] + D-serine [periplasm] <=> H+ [cytosol] + D-serine [cytosol]

975. L-serine diffusion extracellular to periplasm (SER_Ltex)
   L-serine [extracellular space] <=> L-serine [periplasm]

976. Major Facilitator (Mfs) Tcdb:2.A.18.8.1, periplasmatic (r2471pp)
   H+ [periplasm] + L-serine [periplasm] => H+ [cytosol] + L-serine [cytosol]

977. Major Facilitator (Mfs) Tcdb:2.A.1.44.1, periplasmatic (r2526pp)
   L-serine [periplasm] <=> L-serine [cytosol]

978. Nw 1689 Acyl Glucuronide diffusion extracellular to periplasm (SFND_1689_GLCtex)
   Nw 1689 Acyl Glucuronide [extracellular space] <=> Nw 1689 Acyl Glucuronide [periplasm]

979. Glucuronate transport in via proton symport Nw 1689 Acyl Glucuronide, periplasmatic (SFND_1689_GLCt2pp)
   H+ [periplasm] + Nw 1689 Acyl Glucuronide [periplasm] => H+ [cytosol] + Nw 1689 Acyl Glucuronide [cytosol]

980. beta-glucuronidase reaction product export Nw 1689 (N-Dealkylated Safinamide), periplasmatic (SFND_1689tepp)
   Nw 1689 (N-Dealkylated Safinamide) [cytosol] => Nw 1689 (N-Dealkylated Safinamide) [periplasm]

981. Nw 1689 (N-Dealkylated Safinamide) diffusion extracellular to periplasm (SFND_1689tex)
   Nw 1689 (N-Dealkylated Safinamide) [extracellular space] <=> Nw 1689 (N-Dealkylated Safinamide) [periplasm]

982. Sulfathiazole Glucuronide diffusion extracellular to periplasm (SFTZ_GLCtex)
   Sulfathiazole Glucuronide [extracellular space] <=> Sulfathiazole Glucuronide [periplasm]

983. Glucuronate transport in via proton symport Sulfathiazole Glucuronide, periplasmatic (SFTZ_GLCt2pp)
   H+ [periplasm] + Sulfathiazole Glucuronide [periplasm] => H+ [cytosol] + Sulfathiazole Glucuronide [cytosol]

984. beta-glucuronidase reaction product export Sulfathiazole, periplasmatic (SFTZtepp)
   Sulfathiazole [cytosol] => Sulfathiazole [periplasm]

985. Sulfathiazole diffusion extracellular to periplasm (SFTZtex)
   Sulfathiazole [extracellular space] <=> Sulfathiazole [periplasm]

986. Siroheme diffusion extracellular to periplasm (SHEMEtex)
   Siroheme [extracellular space] <=> Siroheme [periplasm]

987. Siroheme transport via ABC system, periplasmatic (SHEMEabcpp)
   ATP [cytosol] + H2O [cytosol] + Siroheme [periplasm] => ADP [cytosol] + H+ [cytosol] + phosphate [cytosol] + Siroheme [cytosol]

988. simvastatin-acyl-glucuronide diffusion extracellular to periplasm (SIMVGLUCtex)
   simvastatin-acyl-glucuronide [extracellular space] <=> simvastatin-acyl-glucuronide [periplasm]

989. Glucuronate transport in via proton symport simvastatin-acyl-glucuronide, periplasmatic (SIMVGLUCt2pp)
   H+ [periplasm] + simvastatin-acyl-glucuronide [periplasm] => H+ [cytosol] + simvastatin-acyl-glucuronide [cytosol]

990. 2-Sulfamoylacetylphenol Glucuronide diffusion extracellular to periplasm (SMAP_GLCtex)
   2-Sulfamoylacetylphenol Glucuronide [extracellular space] <=> 2-Sulfamoylacetylphenol Glucuronide [periplasm]

991. Glucuronate transport in via proton symport 2-Sulfamoylacetylphenol Glucuronide, periplasmatic (SMAP_GLCt2pp)
   H+ [periplasm] + 2-Sulfamoylacetylphenol Glucuronide [periplasm] => H+ [cytosol] + 2-Sulfamoylacetylphenol Glucuronide [cytosol]

992. beta-glucuronidase reaction product export 2-Sulfamoylacetylphenol, periplasmatic (SMAPtepp)
   2-Sulfamoylacetylphenol [cytosol] => 2-Sulfamoylacetylphenol [periplasm]

993. 2-Sulfamoylacetylphenol diffusion extracellular to periplasm (SMAPtex)
   2-Sulfamoylacetylphenol [extracellular space] <=> 2-Sulfamoylacetylphenol [periplasm]

994. beta-glucuronidase reaction product export simvastatin dihydroxy acid form, periplasmatic (SMVACIDtepp)
   simvastatin dihydroxy acid form [cytosol] => simvastatin dihydroxy acid form [periplasm]

995. simvastatin dihydroxy acid form diffusion extracellular to periplasm (SMVACIDtex)
   simvastatin dihydroxy acid form [extracellular space] <=> simvastatin dihydroxy acid form [periplasm]

996. SN38 glucuronide diffusion extracellular to periplasm (SN38Gtex)
   SN38 glucuronide [extracellular space] <=> SN38 glucuronide [periplasm]

997. Glucuronate transport in via proton symport SN38 glucuronide, periplasmatic (SN38Gt2pp)
   H+ [periplasm] + SN38 glucuronide [periplasm] => H+ [cytosol] + SN38 glucuronide [cytosol]

998. beta-glucuronidase reaction product export SN-38 (active metabolite of irinotecan), periplasmatic (SN38tepp)
   SN-38 [cytosol] => SN-38 [periplasm]

999. SN-38 diffusion extracellular to periplasm (SN38tex)
   SN-38 [extracellular space] <=> SN-38 [periplasm]

1000. sulfate diffusion extracellular to periplasm (SO4tex)
   sulfate [extracellular space] <=> sulfate [periplasm]

1001. sulfate transport in via proton symport, periplasmatic (SO4t2pp)
   H+ [periplasm] + sulfate [periplasm] <=> H+ [cytosol] + sulfate [cytosol]

1002. sulfate transport via ABC system, periplasmatic (SULabcpp), EC 3.6.3.25
   ATP [cytosol] + H2O [cytosol] + sulfate [periplasm] => ADP [cytosol] + H+ [cytosol] + phosphate [cytosol] + sulfate [cytosol]

1003. Spermidine diffusion extracellular to periplasm (SPMDtex)
   Spermidine [extracellular space] <=> Spermidine [periplasm]

1004. spermidine transport via ABC system, periplasmatic (SPMDabcpp), EC 3.6.3.31
   ATP [cytosol] + H2O [cytosol] + Spermidine [periplasm] => ADP [cytosol] + H+ [cytosol] + phosphate [cytosol] + Spermidine [cytosol]

1005. Sulfinpyrazone Glucuronide diffusion extracellular to periplasm (SPZ_GLCtex)
   Sulfinpyrazone Glucuronide [extracellular space] <=> Sulfinpyrazone Glucuronide [periplasm]

1006. Glucuronate transport in via proton symport Sulfinpyrazone Glucuronide, periplasmatic (SPZ_GLCt2pp)
   H+ [periplasm] + Sulfinpyrazone Glucuronide [periplasm] => H+ [cytosol] + Sulfinpyrazone Glucuronide [cytosol]

1007. Sulfinpyrazone Sulfone Glucuronide diffusion extracellular to periplasm (SPZ_SFN_GLCtex)
   Sulfinpyrazone Sulfone Glucuronide [extracellular space] <=> Sulfinpyrazone Sulfone Glucuronide [periplasm]

1008. Glucuronate transport in via proton symport Sulfinpyrazone Sulfone Glucuronide, periplasmatic (SPZ_SFN_GLCt2pp)
   H+ [periplasm] + Sulfinpyrazone Sulfone Glucuronide [periplasm] => H+ [cytosol] + Sulfinpyrazone Sulfone Glucuronide [cytosol]

1009. beta-glucuronidase reaction product export Sulfinpyrazone Sulfone, periplasmatic (SPZ_SFNtepp)
   Sulfinpyrazone Sulfone [cytosol] => Sulfinpyrazone Sulfone [periplasm]

1010. Sulfinpyrazone Sulfone diffusion extracellular to periplasm (SPZ_SFNtex)
   Sulfinpyrazone Sulfone [extracellular space] <=> Sulfinpyrazone Sulfone [periplasm]

1011. beta-glucuronidase reaction product export Sulfinpyrazone, periplasmatic (SPZtepp)
   Sulfinpyrazone [cytosol] => Sulfinpyrazone [periplasm]

1012. Sulfinpyrazone diffusion extracellular to periplasm (SPZtex)
   Sulfinpyrazone [extracellular space] <=> Sulfinpyrazone [periplasm]

1013. Sitagliptin M3 (Ether Glucuronide Conjugate Of A Hydroxylated Derivative) diffusion extracellular to periplasm (STG_M3tex)
   Sitagliptin M3 (Ether Glucuronide Conjugate Of A Hydroxylated Derivative) [extracellular space] <=> Sitagliptin M3 (Ether Glucuronide Conjugate Of A Hydroxylated Derivative) [periplasm]

1014. Glucuronate transport in via proton symport Sitagliptin M3 (Ether Glucuronide Conjugate Of A Hydroxylated Derivative), periplasm... <Preview truncated at 128 characters> (STG_M3t2pp)
   H+ [periplasm] + Sitagliptin M3 (Ether Glucuronide Conjugate Of A Hydroxylated Derivative) [periplasm] => H+ [cytosol] + Sitagliptin M3 (Ether Glucuronide Conjugate Of A Hydroxylated Derivative) [cytosol]

1015. Sitagliptin M4 (N-Carbomyl Glucuronide Conjugate) diffusion extracellular to periplasm (STG_M4tex)
   Sitagliptin M4 (N-Carbomyl Glucuronide Conjugate) [extracellular space] <=> Sitagliptin M4 (N-Carbomyl Glucuronide Conjugate) [periplasm]

1016. Glucuronate transport in via proton symport Sitagliptin M4 (N-Carbomyl Glucuronide Conjugate), periplasmatic (STG_M4t2pp)
   H+ [periplasm] + Sitagliptin M4 (N-Carbomyl Glucuronide Conjugate) [periplasm] => H+ [cytosol] + Sitagliptin M4 (N-Carbomyl Glucuronide Conjugate) [cytosol]

1017. beta-glucuronidase reaction product export Sitagliptin, periplasmatic (STGtepp)
   Sitagliptin [cytosol] => Sitagliptin [periplasm]

1018. Sitagliptin diffusion extracellular to periplasm (STGtex)
   Sitagliptin [extracellular space] <=> Sitagliptin [periplasm]

1019. Sucrose diffusion extracellular to periplasm (SUCRtex)
   Sucrose [extracellular space] <=> Sucrose [periplasm]

1020. sucrose transport via PEP:Pyr PTS, periplasmatic (SUCptspp)
   Phosphoenolpyruvate [cytosol] + Sucrose [periplasm] => Pyruvate [cytosol] + Sucrose 6-phosphate [cytosol]

1021. sulfoacetate diffusion extracellular to periplasm (SULFACtex)
   sulfoacetate [extracellular space] <=> sulfoacetate [periplasm]

1022. sulfoacetate transport via ABC system, periplasmatic (SULFACabcpp)
   ATP [cytosol] + H2O [cytosol] + sulfoacetate [periplasm] => ADP [cytosol] + H+ [cytosol] + phosphate [cytosol] + sulfoacetate [cytosol]

1023. S-4-Hydroxywarfarin Glucuronate diffusion extracellular to periplasm (S_4OH_WARF_GLCtex)
   S-4-Hydroxywarfarin Glucuronate [extracellular space] <=> S-4-Hydroxywarfarin Glucuronate [periplasm]

1024. Glucuronate transport in via proton symport S-4-Hydroxywarfarin Glucuronate, periplasmatic (S_4OH_WARF_GLCt2pp)
   S-4-Hydroxywarfarin Glucuronate [periplasm] + H+ [periplasm] => S-4-Hydroxywarfarin Glucuronate [cytosol] + H+ [cytosol]

1025. beta-glucuronidase reaction product export S-4-Hydroxywarfarin, periplasmatic (S_4OH_WARFtepp)
   S-4-Hydroxywarfarin [cytosol] => S-4-Hydroxywarfarin [periplasm]

1026. S-4-Hydroxywarfarin diffusion extracellular to periplasm (S_4OH_WARFtex)
   S-4-Hydroxywarfarin [extracellular space] <=> S-4-Hydroxywarfarin [periplasm]

1027. S-6-Hydroxywarfarin Glucuronate diffusion extracellular to periplasm (S_6OH_WARF_GLCtex)
   S-6-Hydroxywarfarin Glucuronate [extracellular space] <=> S-6-Hydroxywarfarin Glucuronate [periplasm]

1028. Glucuronate transport in via proton symport S-6-Hydroxywarfarin Glucuronate, periplasmatic (S_6OH_WARF_GLCt2pp)
   S-6-Hydroxywarfarin Glucuronate [periplasm] + H+ [periplasm] => S-6-Hydroxywarfarin Glucuronate [cytosol] + H+ [cytosol]

1029. beta-glucuronidase reaction product export S-6-Hydroxywarfarin, periplasmatic (S_6OH_WARFtepp)
   S-6-Hydroxywarfarin [cytosol] => S-6-Hydroxywarfarin [periplasm]

1030. S-6-Hydroxywarfarin diffusion extracellular to periplasm (S_6OH_WARFtex)
   S-6-Hydroxywarfarin [extracellular space] <=> S-6-Hydroxywarfarin [periplasm]

1031. D-Tagaturonate diffusion extracellular to periplasm (TAGURtex)
   D-Tagaturonate [extracellular space] <=> D-Tagaturonate [periplasm]

1032. D-Tagaturonate transport via ABC system, periplasmatic (TAGURabcpp)
   ATP [cytosol] + H2O [cytosol] + D-Tagaturonate [periplasm] => ADP [cytosol] + H+ [cytosol] + phosphate [cytosol] + D-Tagaturonate [cytosol]

1033. N-(2-Methyl-3-Chlorophenyl)-Anthranilic Acid diffusion extracellular to periplasm (TATtex)
   N-(2-Methyl-3-Chlorophenyl)-Anthranilic Acid [extracellular space] <=> N-(2-Methyl-3-Chlorophenyl)-Anthranilic Acid [periplasm]

1034. Glucuronate transport in via proton symport N-(2-Methyl-3-Chlorophenyl)-Anthranilic Acid, periplasmatic (TATt2pp)
   H+ [periplasm] + N-(2-Methyl-3-Chlorophenyl)-Anthranilic Acid [periplasm] => H+ [cytosol] + N-(2-Methyl-3-Chlorophenyl)-Anthranilic Acid [cytosol]

1035. Taurine diffusion extracellular to periplasm (TAURtex)
   Taurine [extracellular space] <=> Taurine [periplasm]

1036. taurine transport via ABC system, periplasmatic (TAURabcpp), EC 3.6.3.36
   ATP [cytosol] + H2O [cytosol] + Taurine [periplasm] => ADP [cytosol] + H+ [cytosol] + phosphate [cytosol] + Taurine [cytosol]

1037. Troglitazone Glucuronide diffusion extracellular to periplasm (TGZ_GLCtex)
   Troglitazone Glucuronide [extracellular space] <=> Troglitazone Glucuronide [periplasm]

1038. Glucuronate transport in via proton symport Troglitazone Glucuronide, periplasmatic (TGZ_GLCt2pp)
   H+ [periplasm] + Troglitazone Glucuronide [periplasm] => H+ [cytosol] + Troglitazone Glucuronide [cytosol]

1039. beta-glucuronidase reaction product export Troglitazone, periplasmatic (TGZtepp)
   Troglitazone [cytosol] => Troglitazone [periplasm]

1040. Troglitazone diffusion extracellular to periplasm (TGZtex)
   Troglitazone [extracellular space] <=> Troglitazone [periplasm]

1041. Tetrahydrofolate secretion, periplasmatic (THFtepp)
   5,6,7,8-Tetrahydrofolate [cytosol] => 5,6,7,8-Tetrahydrofolate [periplasm]

1042. 5,6,7,8-Tetrahydrofolate diffusion extracellular to periplasm (THFtex)
   5,6,7,8-Tetrahydrofolate [extracellular space] <=> 5,6,7,8-Tetrahydrofolate [periplasm]

1043. Thiamin diffusion extracellular to periplasm (THMtex)
   Thiamin [extracellular space] <=> Thiamin [periplasm]

1044. thiamine transport via ABC system, periplasmatic (THMabcpp)
   ATP [cytosol] + H2O [cytosol] + Thiamin [periplasm] => ADP [cytosol] + H+ [cytosol] + phosphate [cytosol] + Thiamin [cytosol]

1045. Thiamine export via diffusion, periplasmatic (THMtepp)
   Thiamin [cytosol] => Thiamin [periplasm]

1046. L-threonine diffusion extracellular to periplasm (THR_Ltex)
   L-threonine [extracellular space] <=> L-threonine [periplasm]

1047. L-threonine reversible transport via proton symport, periplasmatic (THRt2rpp)
   H+ [periplasm] + L-threonine [periplasm] <=> H+ [cytosol] + L-threonine [cytosol]

1048. beta-glucuronidase reaction product export thiomethyl-sulphoxide-conjugate-acetaminophen, periplasmatic (THSACMPtepp)
   thiomethyl-sulphoxide-conjugate-acetaminophen [cytosol] => thiomethyl-sulphoxide-conjugate-acetaminophen [periplasm]

1049. thiomethyl-sulphoxide-conjugate-acetaminophen diffusion extracellular to periplasm (THSACMPtex)
   thiomethyl-sulphoxide-conjugate-acetaminophen [extracellular space] <=> thiomethyl-sulphoxide-conjugate-acetaminophen [periplasm]

1050. Thymidine diffusion extracellular to periplasm (THYMDtex)
   Thymidine [extracellular space] <=> Thymidine [periplasm]

1051. Thymidine Transport in via Proton Symport Reversible, periplasmatic (THMDt2rpp)
   H+ [periplasm] + Thymidine [periplasm] <=> H+ [cytosol] + Thymidine [cytosol]

1052. Thymidine Transport in via Sodium Symport, periplasmatic (THMDt4pp)
   Sodium [periplasm] + Thymidine [periplasm] => Sodium [cytosol] + Thymidine [cytosol]

1053. beta-glucuronidase reaction product export Tolfenamic Acid 1A, periplasmatic (TLF_A_1Atepp)
   Tolfenamic Acid 1A [cytosol] => Tolfenamic Acid 1A [periplasm]

1054. Tolfenamic Acid 1A diffusion extracellular to periplasm (TLF_A_1Atex)
   Tolfenamic Acid 1A [extracellular space] <=> Tolfenamic Acid 1A [periplasm]

1055. beta-glucuronidase reaction product export Tolfenamic Acid 1B, periplasmatic (TLF_A_1Btepp)
   Tolfenamic Acid 1B [cytosol] => Tolfenamic Acid 1B [periplasm]

1056. Tolfenamic Acid 1B diffusion extracellular to periplasm (TLF_A_1Btex)
   Tolfenamic Acid 1B [extracellular space] <=> Tolfenamic Acid 1B [periplasm]

1057. beta-glucuronidase reaction product export Tolfenamic Acid 1X, periplasmatic (TLF_A_1Xtepp)
   Tolfenamic Acid 1X [cytosol] => Tolfenamic Acid 1X [periplasm]

1058. Tolfenamic Acid 1X diffusion extracellular to periplasm (TLF_A_1Xtex)
   Tolfenamic Acid 1X [extracellular space] <=> Tolfenamic Acid 1X [periplasm]

1059. beta-glucuronidase reaction product export Tolfenamic Acid 2A, periplasmatic (TLF_A_2Atepp)
   Tolfenamic Acid 2A [cytosol] => Tolfenamic Acid 2A [periplasm]

1060. Tolfenamic Acid 2A diffusion extracellular to periplasm (TLF_A_2Atex)
   Tolfenamic Acid 2A [extracellular space] <=> Tolfenamic Acid 2A [periplasm]

1061. beta-glucuronidase reaction product export Tolfenamic Acid 2, periplasmatic (TLF_A_2tepp)
   Tolfenamic Acid 2 [cytosol] => Tolfenamic Acid 2 [periplasm]

1062. Tolfenamic Acid 2 diffusion extracellular to periplasm (TLF_A_2tex)
   Tolfenamic Acid 2 [extracellular space] <=> Tolfenamic Acid 2 [periplasm]

1063. beta-glucuronidase reaction product export Tolfenamic Acid 3, periplasmatic (TLF_A_3tepp)
   Tolfenamic Acid 3 [cytosol] => Tolfenamic Acid 3 [periplasm]

1064. Tolfenamic Acid 3 diffusion extracellular to periplasm (TLF_A_3tex)
   Tolfenamic Acid 3 [extracellular space] <=> Tolfenamic Acid 3 [periplasm]

1065. beta-glucuronidase reaction product export Tolfenamic Acid 4, periplasmatic (TLF_A_4tepp)
   Tolfenamic Acid 4 [cytosol] => Tolfenamic Acid 4 [periplasm]

1066. Tolfenamic Acid 4 diffusion extracellular to periplasm (TLF_A_4tex)
   Tolfenamic Acid 4 [extracellular space] <=> Tolfenamic Acid 4 [periplasm]

1067. N-(2-Hydroxymethyl-3-Chlorophenyl)-Anthranilic Acid  diffusion extracellular to periplasm (TLF_A_M1tex)
   N-(2-Hydroxymethyl-3-Chlorophenyl)-Anthranilic Acid [extracellular space] <=> N-(2-Hydroxymethyl-3-Chlorophenyl)-Anthranilic Acid [periplasm]

1068. Glucuronate transport in via proton symport N-(2-Hydroxymethyl-3-Chlorophenyl)-Anthranilic Acid, periplasmatic (TLF_A_M1t2pp)
   H+ [periplasm] + N-(2-Hydroxymethyl-3-Chlorophenyl)-Anthranilic Acid [periplasm] => H+ [cytosol] + N-(2-Hydroxymethyl-3-Chlorophenyl)-Anthranilic Acid [cytosol]

1069. N-(2-Hydroxymethyl-3-Chloro-4-Hydroxyphenyl)-Anthranilic Acid  diffusion extracellular to periplasm (TLF_A_M2tex)
   N-(2-Hydroxymethyl-3-Chloro-4-Hydroxyphenyl)-Anthranilic Acid [extracellular space] <=> N-(2-Hydroxymethyl-3-Chloro-4-Hydroxyphenyl)-Anthranilic Acid [periplasm]

1070. Glucuronate transport in via proton symport N-(2-Hydroxymethyl-3-Chloro-4-Hydroxyphenyl)-Anthranilic Acid, periplasmatic (TLF_A_M2t2pp)
   H+ [periplasm] + N-(2-Hydroxymethyl-3-Chloro-4-Hydroxyphenyl)-Anthranilic Acid [periplasm] => H+ [cytosol] + N-(2-Hydroxymethyl-3-Chloro-4-Hydroxyphenyl)-Anthranilic Acid [cytosol]

1071. N-(2-Formyl-3-Chlorophenyl) Anthranilic Acid  diffusion extracellular to periplasm (TLF_A_M3tex)
   N-(2-Formyl-3-Chlorophenyl) Anthranilic Acid [extracellular space] <=> N-(2-Formyl-3-Chlorophenyl) Anthranilic Acid [periplasm]

1072. Glucuronate transport in via proton symport N-(2-Formyl-3-Chlorophenyl) Anthranilic Acid, periplasmatic (TLF_A_M3t2pp)
   H+ [periplasm] + N-(2-Formyl-3-Chlorophenyl) Anthranilic Acid [periplasm] => H+ [cytosol] + N-(2-Formyl-3-Chlorophenyl) Anthranilic Acid [cytosol]

1073. Tolfenamic Acid M4A diffusion extracellular to periplasm (TLF_A_M4Atex)
   Tolfenamic Acid M4A [extracellular space] <=> Tolfenamic Acid M4A [periplasm]

1074. Glucuronate transport in via proton symport Tolfenamic Acid M4A, periplasmatic (TLF_A_M4At2pp)
   H+ [periplasm] + Tolfenamic Acid M4A [periplasm] => H+ [cytosol] + Tolfenamic Acid M4A [cytosol]

1075. N-(2-Methyl-3- Chloro-4-Hydroxyphenyl)-Anthranilic Acid  diffusion extracellular to periplasm (TLF_A_M4tex)
   N-(2-Methyl-3- Chloro-4-Hydroxyphenyl)-Anthranilic Acid [extracellular space] <=> N-(2-Methyl-3- Chloro-4-Hydroxyphenyl)-Anthranilic Acid [periplasm]

1076. Glucuronate transport in via proton symport N-(2-Methyl-3- Chloro-4-Hydroxyphenyl)-Anthranilic Acid, periplasmatic (TLF_A_M4t2pp)
   H+ [periplasm] + N-(2-Methyl-3- Chloro-4-Hydroxyphenyl)-Anthranilic Acid [periplasm] => H+ [cytosol] + N-(2-Methyl-3- Chloro-4-Hydroxyphenyl)-Anthranilic Acid [cytosol]

1077. Tolfenamic Acid M5A diffusion extracellular to periplasm (TLF_A_M5Atex)
   Tolfenamic Acid M5A [extracellular space] <=> Tolfenamic Acid M5A [periplasm]

1078. Glucuronate transport in via proton symport Tolfenamic Acid M5A, periplasmatic (TLF_A_M5At2pp)
   H+ [periplasm] + Tolfenamic Acid M5A [periplasm] => H+ [cytosol] + Tolfenamic Acid M5A [cytosol]

1079. Tolfenamic Acid M5B diffusion extracellular to periplasm (TLF_A_M5Btex)
   Tolfenamic Acid M5B [extracellular space] <=> Tolfenamic Acid M5B [periplasm]

1080. Glucuronate transport in via proton symport Tolfenamic Acid M5B, periplasmatic (TLF_A_M5Bt2pp)
   H+ [periplasm] + Tolfenamic Acid M5B [periplasm] => H+ [cytosol] + Tolfenamic Acid M5B [cytosol]

1081. N-(2-Methyl-3-Chloro-5-Hydroxyphenyl)-Anthranilic Acid  diffusion extracellular to periplasm (TLF_A_M5tex)
   N-(2-Methyl-3-Chloro-5-Hydroxyphenyl)-Anthranilic Acid [extracellular space] <=> N-(2-Methyl-3-Chloro-5-Hydroxyphenyl)-Anthranilic Acid [periplasm]

1082. Glucuronate transport in via proton symport N-(2-Methyl-3-Chloro-5-Hydroxyphenyl)-Anthranilic Acid, periplasmatic (TLF_A_M5t2pp)
   H+ [periplasm] + N-(2-Methyl-3-Chloro-5-Hydroxyphenyl)-Anthranilic Acid [periplasm] => H+ [cytosol] + N-(2-Methyl-3-Chloro-5-Hydroxyphenyl)-Anthranilic Acid [cytosol]

1083. beta-glucuronidase reaction product export N-(2-Methyl-3-Chloro-5-Hydroxyphenyl)-Anthranilic Acid, periplasmatic (TLF_A_M5tepp)
   N-(2-Methyl-3-Chloro-5-Hydroxyphenyl)-Anthranilic Acid [cytosol] => N-(2-Methyl-3-Chloro-5-Hydroxyphenyl)-Anthranilic Acid [periplasm]

1084. N-(2-Carboxy-3-Chlorophenyl)-Anthranilic Acid  diffusion extracellular to periplasm (TLF_A_M6tex)
   N-(2-Carboxy-3-Chlorophenyl)-Anthranilic Acid [extracellular space] <=> N-(2-Carboxy-3-Chlorophenyl)-Anthranilic Acid [periplasm]

1085. Glucuronate transport in via proton symport N-(2-Carboxy-3-Chlorophenyl)-Anthranilic Acid, periplasmatic (TLF_A_M6t2pp)
   H+ [periplasm] + N-(2-Carboxy-3-Chlorophenyl)-Anthranilic Acid [periplasm] => H+ [cytosol] + N-(2-Carboxy-3-Chlorophenyl)-Anthranilic Acid [cytosol]

1086. N-(2-Methyl-3-Chloro-4-Metoxyphenyl)-Anthranilic Acid  diffusion extracellular to periplasm (TLF_A_M9tex)
   N-(2-Methyl-3-Chloro-4-Metoxyphenyl)-Anthranilic Acid [extracellular space] <=> N-(2-Methyl-3-Chloro-4-Metoxyphenyl)-Anthranilic Acid [periplasm]

1087. Glucuronate transport in via proton symport N-(2-Methyl-3-Chloro-4-Metoxyphenyl)-Anthranilic Acid, periplasmatic (TLF_A_M9t2pp)
   H+ [periplasm] + N-(2-Methyl-3-Chloro-4-Metoxyphenyl)-Anthranilic Acid [periplasm] => H+ [cytosol] + N-(2-Methyl-3-Chloro-4-Metoxyphenyl)-Anthranilic Acid [cytosol]

1088. beta-glucuronidase reaction product export Tolfenamic Acid, periplasmatic (TLF_Atepp)
   Tolfenamic Acid [cytosol] => Tolfenamic Acid [periplasm]

1089. Tolfenamic Acid diffusion extracellular to periplasm (TLF_Atex)
   Tolfenamic Acid [extracellular space] <=> Tolfenamic Acid [periplasm]

1090. Telmisartan Glucuronide diffusion extracellular to periplasm (TLMS_GLCtex)
   Telmisartan Glucuronide [extracellular space] <=> Telmisartan Glucuronide [periplasm]

1091. Glucuronate transport in via proton symport Telmisartan Glucuronide, periplasmatic (TLMS_GLCt2pp)
   H+ [periplasm] + Telmisartan Glucuronide [periplasm] => H+ [cytosol] + Telmisartan Glucuronide [cytosol]

1092. beta-glucuronidase reaction product export Telmisartan, periplasmatic (TLMStepp)
   Telmisartan [cytosol] => Telmisartan [periplasm]

1093. Telmisartan diffusion extracellular to periplasm (TLMStex)
   Telmisartan [extracellular space] <=> Telmisartan [periplasm]

1094. beta-glucuronidase reaction product export thiomethyl-conjugate-acetaminophen, periplasmatic (TMACMPtepp)
   thiomethyl-conjugate-acetaminophen [cytosol] => thiomethyl-conjugate-acetaminophen [periplasm]

1095. thiomethyl-conjugate-acetaminophen diffusion extracellular to periplasm (TMACMPtex)
   thiomethyl-conjugate-acetaminophen [extracellular space] <=> thiomethyl-conjugate-acetaminophen [periplasm]

1096. Trimethylamine N-oxide diffusion extracellular to periplasm (TMAOtex)
   Trimethylamine N-oxide [extracellular space] <=> Trimethylamine N-oxide [periplasm]

1097. trimethylamine diffusion extracellular to periplasm (TMAtex)
   trimethylamine [extracellular space] <=> trimethylamine [periplasm]

1098. Tolcapone N-Acetyl Amino Glucuronide diffusion extracellular to periplasm (TOLCP_AC_GLCtex)
   Tolcapone N-Acetyl Amino Glucuronide [extracellular space] <=> Tolcapone N-Acetyl Amino Glucuronide [periplasm]

1099. Glucuronate transport in via proton symport Tolcapone N-Acetyl Amino Glucuronide, periplasmatic (TOLCP_AC_GLCt2pp)
   H+ [periplasm] + Tolcapone N-Acetyl Amino Glucuronide [periplasm] => H+ [cytosol] + Tolcapone N-Acetyl Amino Glucuronide [cytosol]

1100. beta-glucuronidase reaction product export Tolcapone N-Acetyl Amino Metabolite, periplasmatic (TOLCP_ACtepp)
   Tolcapone N-Acetyl Amino Metabolite [cytosol] => Tolcapone N-Acetyl Amino Metabolite [periplasm]

1101. Tolcapone N-Acetyl Amino Metabolite diffusion extracellular to periplasm (TOLCP_ACtex)
   Tolcapone N-Acetyl Amino Metabolite [extracellular space] <=> Tolcapone N-Acetyl Amino Metabolite [periplasm]

1102. Tolcapone Amine Glucuronide diffusion extracellular to periplasm (TOLCP_AM_GLCtex)
   Tolcapone Amine Glucuronide [extracellular space] <=> Tolcapone Amine Glucuronide [periplasm]

1103. Glucuronate transport in via proton symport Tolcapone Amine Glucuronide, periplasmatic (TOLCP_AM_GLCt2pp)
   H+ [periplasm] + Tolcapone Amine Glucuronide [periplasm] => H+ [cytosol] + Tolcapone Amine Glucuronide [cytosol]

1104. beta-glucuronidase reaction product export Tolcapone Amine Derivative, periplasmatic (TOLCP_AMtepp)
   Tolcapone Amine Derivative [cytosol] => Tolcapone Amine Derivative [periplasm]

1105. Tolcapone Amine Derivative diffusion extracellular to periplasm (TOLCP_AMtex)
   Tolcapone Amine Derivative [extracellular space] <=> Tolcapone Amine Derivative [periplasm]

1106. Tolcapone 3-Beta-D-Glucuronide diffusion extracellular to periplasm (TOLCP_GLCtex)
   Tolcapone 3-Beta-D-Glucuronide [extracellular space] <=> Tolcapone 3-Beta-D-Glucuronide [periplasm]

1107. Glucuronate transport in via proton symport Tolcapone 3-Beta-D-Glucuronide, periplasmatic (TOLCP_GLCt2pp)
   H+ [periplasm] + Tolcapone 3-Beta-D-Glucuronide [periplasm] => H+ [cytosol] + Tolcapone 3-Beta-D-Glucuronide [cytosol]

1108. beta-glucuronidase reaction product export Tolcapone?Ñ?è, periplasmatic (TOLCPtepp)
   Tolcapone [cytosol] => Tolcapone [periplasm]

1109. Tolcapone?Ñ?è diffusion extracellular to periplasm (TOLCPtex)
   Tolcapone [extracellular space] <=> Tolcapone [periplasm]

1110. beta-glucuronidase reaction product export Tempol Hydroxylamine, periplasmatic (TPNOHtepp)
   Tempol Hydroxylamine [cytosol] => Tempol Hydroxylamine [periplasm]

1111. Tempol Hydroxylamine diffusion extracellular to periplasm (TPNOHtex)
   Tempol Hydroxylamine [extracellular space] <=> Tempol Hydroxylamine [periplasm]

1112. Tempol 1-O-Glucuronide And 4-O-Glucoside diffusion extracellular to periplasm (TPNO_1GLC_4Gtex)
   Tempol 1-O-Glucuronide And 4-O-Glucoside [extracellular space] <=> Tempol 1-O-Glucuronide And 4-O-Glucoside [periplasm]

1113. Glucuronate transport in via proton symport Tempol 1-O-Glucuronide And 4-O-Glucoside, periplasmatic (TPNO_1GLC_4Gt2pp)
   H+ [periplasm] + Tempol 1-O-Glucuronide And 4-O-Glucoside [periplasm] => H+ [cytosol] + Tempol 1-O-Glucuronide And 4-O-Glucoside [cytosol]

1114. Tempol 4-O-Glucuronide diffusion extracellular to periplasm (TPNO_4GLCtex)
   Tempol 4-O-Glucuronide [extracellular space] <=> Tempol 4-O-Glucuronide [periplasm]

1115. Glucuronate transport in via proton symport Tempol 4-O-Glucuronide, periplasmatic (TPNO_4GLCt2pp)
   H+ [periplasm] + Tempol 4-O-Glucuronide [periplasm] => H+ [cytosol] + Tempol 4-O-Glucuronide [cytosol]

1116. beta-glucuronidase reaction product export Tempol 4-O-Glucoside, periplasmatic (TPNO_4Gtepp)
   Tempol 4-O-Glucoside [cytosol] => Tempol 4-O-Glucoside [periplasm]

1117. Tempol 4-O-Glucoside diffusion extracellular to periplasm (TPNO_4Gtex)
   Tempol 4-O-Glucoside [extracellular space] <=> Tempol 4-O-Glucoside [periplasm]

1118. Trehalose diffusion extracellular to periplasm (TREtex)
   Trehalose [extracellular space] <=> Trehalose [periplasm]

1119. trehalose transport via PEP:Pyr PTS, periplasmatic (TREptspp), EC 2.7.1.69
   Phosphoenolpyruvate [cytosol] + Trehalose [periplasm] => Pyruvate [cytosol] + alpha,alpha-Trehalose 6-phosphate [cytosol]

1120. L-tryptophan diffusion extracellular to periplasm (TRP_Ltex)
   L-tryptophan [extracellular space] <=> L-tryptophan [periplasm]

1121. L-tryptophan reversible transport via proton symport, periplasmatic (TRPt2rpp)
   H+ [periplasm] + L-tryptophan [periplasm] <=> H+ [cytosol] + L-tryptophan [cytosol]

1122. thiomethyl-sulphoxide-acetaminophen-glucuronide diffusion extracellular to periplasm (TSACMGLUCtex)
   thiomethyl-sulphoxide-acetaminophen-glucuronide [extracellular space] <=> thiomethyl-sulphoxide-acetaminophen-glucuronide [periplasm]

1123. Glucuronate transport in via proton symport thiomethyl-sulphoxide-acetaminophen-glucuronide, periplasmatic (TSACMGLUCt2pp)
   H+ [periplasm] + thiomethyl-sulphoxide-acetaminophen-glucuronide [periplasm] => H+ [cytosol] + thiomethyl-sulphoxide-acetaminophen-glucuronide [cytosol]

1124. thiosulfate(2-) diffusion extracellular to periplasm (TSULtex)
   thiosulfate(2-) [extracellular space] <=> thiosulfate(2-) [periplasm]

1125. thiosulfate transport via ABC system, periplasmatic (TSULabcpp), EC 3.6.3.25
   ATP [cytosol] + H2O [cytosol] + thiosulfate(2-) [periplasm] => ADP [cytosol] + H+ [cytosol] + phosphate [cytosol] + thiosulfate(2-) [cytosol]

1126. tetradecanoate (n-C14:0) diffusion extracellular to periplasm (TTDCAtex)
   tetradecanoate (n-C14:0) [extracellular space] <=> tetradecanoate (n-C14:0) [periplasm]

1127. Tetradecanoate transport via proton symport, periplasmatic (TTDCAt2pp)
   H+ [periplasm] + tetradecanoate (n-C14:0) [periplasm] => H+ [cytosol] + tetradecanoate (n-C14:0) [cytosol]

1128. L-tyrosine diffusion extracellular to periplasm (TYR_Ltex)
   L-tyrosine [extracellular space] <=> L-tyrosine [periplasm]

1129. L-tyrosine reversible transport via proton symport, periplasmatic (TYRt2rpp)
   H+ [periplasm] + L-tyrosine [periplasm] <=> H+ [cytosol] + L-tyrosine [cytosol]

1130. uracil diffusion extracellular to periplasm (URAtex)
   uracil [extracellular space] <=> uracil [periplasm]

1131. uracil transport in via proton symport, periplasmatic (URAt2pp)
   H+ [periplasm] + uracil [periplasm] => H+ [cytosol] + uracil [cytosol]

1132. Uridine diffusion extracellular to periplasm (URItex)
   Uridine [extracellular space] <=> Uridine [periplasm]

1133. Uridine Transport in via Proton Symport Reversible, periplasmatic (URIt2rpp)
   H+ [periplasm] + Uridine [periplasm] <=> H+ [cytosol] + Uridine [cytosol]

1134. Uridine Transport in via Sodium Symport, periplasmatic (URIt4pp)
   Sodium [periplasm] + Uridine [periplasm] => Sodium [cytosol] + Uridine [cytosol]

1135. L-valine diffusion extracellular to periplasm (VAL_Ltex)
   L-valine [extracellular space] <=> L-valine [periplasm]

1136. L-valine transport via ABC system, periplasmatic (VALabcpp)
   ATP [cytosol] + H2O [cytosol] + L-valine [periplasm] => ADP [cytosol] + H+ [cytosol] + phosphate [cytosol] + L-valine [cytosol]

1137. L-valine reversible transport via proton symport, periplasmatic (VALt2rpp)
   H+ [periplasm] + L-valine [periplasm] <=> H+ [cytosol] + L-valine [cytosol]

1138. Xanthine diffusion extracellular to periplasm (XANtex)
   Xanthine [extracellular space] <=> Xanthine [periplasm]

1139. xanthine transport in via proton symport, periplasmatic (XANt2pp)
   H+ [periplasm] + Xanthine [periplasm] => H+ [cytosol] + Xanthine [cytosol]

1140. xanthosine diffusion extracellular to periplasm (XTSNtex)
   xanthosine [extracellular space] <=> xanthosine [periplasm]

1141. Xanthosine transport via proton symport (periplasm), periplasmatic (XTSNt2rpp)
   H+ [periplasm] + xanthosine [periplasm] <=> H+ [cytosol] + xanthosine [cytosol]

1142. aldehydo-D-xylose diffusion extracellular to periplasm (XYL_Dtex)
   aldehydo-D-xylose [extracellular space] <=> aldehydo-D-xylose [periplasm]

1143. D-xylose transport via ABC system, periplasmatic (XYLabcpp)
   ATP [cytosol] + H2O [cytosol] + aldehydo-D-xylose [periplasm] => ADP [cytosol] + H+ [cytosol] + phosphate [cytosol] + aldehydo-D-xylose [cytosol]

1144. D-Xylose Reversible Transport, periplasmatic (XYLtpp)
   aldehydo-D-xylose [periplasm] <=> aldehydo-D-xylose [cytosol]

1145. Zinc diffusion extracellular to periplasm (ZN2tex)
   Zinc [extracellular space] <=> Zinc [periplasm]

1146. zinc transport via ABC system, periplasmatic (ZNabcpp), EC 3.6.3.5
   ATP [cytosol] + H2O [cytosol] + Zinc [periplasm] => ADP [cytosol] + H+ [cytosol] + phosphate [cytosol] + Zinc [cytosol]